One subsystem of KBase model GCF_000006785.2, a genome-scale metabolic model of Streptococcus pyogenes M1 GAS: 3 reactions and 6 genes.
The model file names no subsystems; reactions are grouped by the subsystem or pathway that their identifiers have in BiGG, VMH, KEGG or MetaCyc, so a group may be only a fragment of its pathway.

1. (R)-3-Hydroxybutanoate:NAD+ oxidoreductase, EC 1.1.1.30
   NAD + (R)-3-Hydroxybutanoate <-> NADH + H+ + Acetoacetate  (cytosol)
   Genes: SPy_1640

2. succinyl-CoA:acetoacetate CoA-transferase, EC 2.8.3.5
   Succinyl-CoA + Acetoacetate <-> Succinate + Acetoacetyl-CoA  (cytosol)
   Genes: SPy_1639 and SPy_0141 and SPy_1638 and SPy_0142

3. acetyl-CoA:acetoacetyl-CoA C-acetyltransferase (thioester-hydrolysing, carboxymethyl-forming), EC 2.3.3.10, 4.1.3.5
   H2O + Acetyl-CoA + Acetoacetyl-CoA -> CoA + H+ + HMG-CoA  (cytosol)
   Genes: SPy_0881

Genes: SPy_0881, SPy_1639, SPy_0141, SPy_1638, SPy_0142, SPy_1640

Subsystem: Synthesis and degradation of ketone bodies